Thiamine metabolism in an organism or community that the file does not name
Subsystem of bin10.fa_assembly.RAST.mdl (vicru93/Community-scale-metabolic-modelling-in-AD), a genome-scale metabolic model of an organism or community that the file does not name. It holds 3 reactions and 6 genes.
The model file names no subsystems; reactions are grouped by the subsystem or pathway that their identifiers have in BiGG, VMH, KEGG or MetaCyc, so a group may be only a fragment of its pathway.

1. ATP:thiamine diphosphotransferase, EC 2.7.6.2
   ATP + Thiamin => AMP + TPP + H+  (cytosol)
   Genes: bin10.fa_assembly.RAST.CDS.258_mRNA and bin10.fa_assembly.RAST.CDS.258

2. 1-Deoxy-D-xylulose-5-phosphate pyruvate-lyase (carboxylating), EC 2.2.1.7
   Pyruvate + H+ + Glyceraldehyde3-phosphate => CO2 + 1-deoxy-D-xylulose5-phosphate  (cytosol)
   Genes: bin10.fa_assembly.RAST.CDS.2353_mRNA and bin10.fa_assembly.RAST.CDS.2353

3. ATP:thiamin-phosphate phosphotransferase, EC 2.7.4.16
   ATP + H+ + Thiamine phosphate => ADP + TPP  (cytosol)
   Genes: bin10.fa_assembly.RAST.CDS.1711_mRNA and bin10.fa_assembly.RAST.CDS.1711

Genes: bin10.fa_assembly.RAST.CDS.258_mRNA, bin10.fa_assembly.RAST.CDS.258, bin10.fa_assembly.RAST.CDS.2353_mRNA, bin10.fa_assembly.RAST.CDS.2353, bin10.fa_assembly.RAST.CDS.1711_mRNA, bin10.fa_assembly.RAST.CDS.1711